GCF_009876345.1 (pascalaldo/bigg_models_data): Glycerophospholipid metabolism
Organism: an organism or community that the file does not name
11 reactions and 8 genes.
The model file names no subsystems; reactions are grouped by the subsystem or pathway that their identifiers have in BiGG, VMH, KEGG or MetaCyc, so a group may be only a fragment of its pathway.

1. Cardiolipin synthase (n-C16:0)
   2 Phosphatidylglycerol (dihexadecanoyl, n-C16:0) <-> Cardiolipin (tetrahexadecanoyl, n-C16:0) + Glycerol  (cytosol)
   Genes: CLOINNGCF_009876345_02155
   MetaNetX MNXR96784

2. CLS
   CDP-1,2-dihexadecanoylglycerol + Phosphatidylglycerol (dihexadecanoyl, n-C16:0) <-> Cardiolipin (tetrahexadecanoyl, n-C16:0) + CMP + H+  (cytosol)

3. Diacylglycerol kinase (n-C16:0), EC 2.7.1.107
   1,2-Diacyl-sn-glycerol (dihexadecanoyl, n-C16:0) + ATP -> ADP + H+ + 1,2-dihexadecanoyl-sn-glycerol 3-phosphate  (cytosol)
   Genes: CLOINNGCF_009876345_15050
   MetaNetX MNXR97094

4. CDP-diacylglycerol synthetase (n-C16:0), EC 2.7.7.41
   CTP + H+ + 1,2-dihexadecanoyl-sn-glycerol 3-phosphate -> CDP-1,2-dihexadecanoylglycerol + Diphosphate  (cytosol)
   Genes: CLOINNGCF_009876345_07410 or CLOINNGCF_009876345_13380
   MetaNetX MNXR97157

5. Phosphatidylglycerol synthase (n-C16:0), EC 2.7.8.5
   CDP-1,2-dihexadecanoylglycerol + Glycerol 3-phosphate -> CMP + H+ + Phosphatidylglycerophosphate (dihexadecanoyl, n-C16:0)  (cytosol)
   Genes: CLOINNGCF_009876345_12850
   MetaNetX MNXR102592

6. Glycerol 3 phosphate dehydrogenase  NAD, EC 1.1.1.8, 1.1.1.94
   Dihydroxyacetone phosphate + H+ + NADH <-> Glycerol 3-phosphate + NAD+  (cytosol)
   Genes: CLOINNGCF_009876345_12530 or CLOINNGCF_009876345_16645
   Rhea 11092, 11093; KEGG R00842; MetaNetX MNXR99876

7. Phosphatidylglycerol phosphate phosphatase (periplasm, n-C16:0), EC 3.1.3.27
   H2O + Phosphatidylglycerophosphate (dihexadecanoyl, n-C16:0) -> Phosphatidylglycerol (dihexadecanoyl, n-C16:0) + Phosphate  (periplasm)
   MetaNetX MNXR102563

8. Cardiolipin synthase (periplasmic, n-C16:0)
   2 Phosphatidylglycerol (dihexadecanoyl, n-C16:0) <-> Cardiolipin (tetrahexadecanoyl, n-C16:0) + Glycerol  (periplasm)
   MetaNetX MNXR96784

9. Cardiolipin hydrolase (periplasm, n-C16:0)
   Cardiolipin (tetrahexadecanoyl, n-C16:0) + H2O -> H+ + 1,2-dihexadecanoyl-sn-glycerol 3-phosphate + Phosphatidylglycerol (dihexadecanoyl, n-C16:0)  (periplasm)
   MetaNetX MNXR96777

10. Phosphatidate phosphatase (periplasmic, n-C16:0), EC 3.1.3.4
   H2O + 1,2-dihexadecanoyl-sn-glycerol 3-phosphate -> 1,2-Diacyl-sn-glycerol (dihexadecanoyl, n-C16:0) + Phosphate  (periplasm)
   MetaNetX MNXR102350

11. Sulfite reductase
   5 H+ + 3 NADH + Sulfite -> 3 H2O + Hydrogen sulfide + 3 NAD+  (cytosol)
   Genes: CLOINNGCF_009876345_08955
   KEGG R10146; MetaNetX MNXR104457

Genes: CLOINNGCF_009876345_02155, CLOINNGCF_009876345_15050, CLOINNGCF_009876345_07410, CLOINNGCF_009876345_13380, CLOINNGCF_009876345_12530, CLOINNGCF_009876345_16645, CLOINNGCF_009876345_12850, CLOINNGCF_009876345_08955